A KEGG organism pathway
Organism: Janthinobacterium sp. B9-8 (Prokaryotes > Bacteria > Betaproteobacteria > Janthinobacterium)
Derived from the reference map by orthology, which does not show that the pathway is active here.

Reactions:
  Chloroacetic acid => Glycolate. Chloroacetic acid + H2O <=> Glycolate + Hydrochloric acid (R05287, EC 3.8.1.2). Catalysed by 2-haloacid dehalogenase: VN23_21110.
  trans-3-Chloro-2-propene-1-ol => trans-3-Chloroallyl aldehyde. trans-3-Chloro-2-propene-1-ol + NAD+ <=> trans-3-Chloroallyl aldehyde + NADH + H+ (R05233, EC 1.1.1.1). Catalysed by S-(hydroxymethyl)glutathione dehydrogenase / alcohol dehydrogenase: VN23_00765; acetaldehyde dehydrogenase / alcohol dehydrogenase: VN23_06255; alcohol dehydrogenase: VN23_11160.
  cis-3-Chloro-2-propene-1-ol => cis-3-Chloroallyl aldehyde. cis-3-Chloro-2-propene-1-ol + NAD+ <=> cis-3-Chloroallyl aldehyde + NADH + H+ (R05234, EC 1.1.1.1). Catalysed by S-(hydroxymethyl)glutathione dehydrogenase / alcohol dehydrogenase: VN23_00765; acetaldehyde dehydrogenase / alcohol dehydrogenase: VN23_06255; alcohol dehydrogenase: VN23_11160.

The pathway described above: Chloroalkane and chloroalkene degradation - Janthinobacterium sp. B9-8
KEGG pathway jab00625
Class: Metabolism > Xenobiotics biodegradation and metabolism
